One subsystem of 763034.3 (emmamglass/ProbioticsAndWomensHealth), a genome-scale metabolic model of Bacteroides fluxus YIT 12057: 3 reactions and 5 genes.
The model file names no subsystems; reactions are grouped by the subsystem or pathway that their identifiers have in BiGG, VMH, KEGG or MetaCyc, so a group may be only a fragment of its pathway.
The model names genes by KEGG entries, such as bun:Bun01g_17350. These are probably homologs, not this organism's own genes.

1. L-Aspartate 1-Carboxy-Lyase (Beta-Alanine-Forming), EC 4.1.1.11, 4.1.1.15
   L-Aspartate + H+ => beta-Alanine + CO2  (cytosol)
   Genes: bun:Bun01g_17350 or bth:BT_2570

2. Pantoate:Beta-Alanine Ligase (Amp-Forming), EC 6.3.2.1
   ATP + beta-Alanine + Pantoate => PPi + AMP + 2 H+ + PAN  (cytosol)
   Genes: bun:Bun01g_17340

3. Propanoyl-Coa:(Acceptor) 2,3-Oxidoreductase, EC 1.3.99.3
   Acrylyl-CoA + FADH2 => FAD + Propionyl-CoA  (cytosol)
   Genes: dml:Dmul_11600 or lbj:LBJ_1648

Subsystem: beta-Alanine metabolism